Oxidative Phosphorylation in an organism or community that the file does not name
Subsystem of R. opacus model A (LBLQMM/RhodococcusGSM), a genome-scale metabolic model of an organism or community that the file does not name. It holds 34 reactions and 67 genes.
The model file names no subsystems; reactions are grouped by the subsystem or pathway that their identifiers have in BiGG, VMH, KEGG or MetaCyc, so a group may be only a fragment of its pathway.

- ADP [cytosol] + Phosphate [cytosol] + 4 H+ [periplasm] → ATP [cytosol] + 3 H+ [cytosol] + H2O [cytosol]. ATP synthase (four protons for one ATP) (periplasm) (EC 3.6.3.14), encoded by WP_005246796.1 or WP_005252955.1.
- ATP [cytosol] + H2O [cytosol] + Calcium [extracellular space] → ADP [cytosol] + Calcium [cytosol] + H+ [cytosol] + Phosphate [cytosol]. Calcium transport via ABC system (EC 3.6.3, 3.6.3.8), encoded by WP_005237961.1.
- 2 H+ [cytosol] + 0.5 O2 [cytosol] + Ubiquinol-8 [cytosol] → H2O [cytosol] + Ubiquinone-8 [cytosol] + 2 H+ [extracellular space]. Cytochrome oxidase bd (ubiquinol-8: 2 protons), encoded by WP_037181097.1 or (WP_005244367.1 and WP_025431869.1 and WP_025431870.1 and WP_080578207.1).
- 2 H+ [cytosol] + 0.5 O2 [cytosol] + Ubiquinol-8 [cytosol] → H2O [cytosol] + Ubiquinone-8 [cytosol] + 2 H+ [periplasm]. Cytochrome oxidase bd (ubiquinol-8: 2 protons) (periplasm), encoded by WP_037181097.1.
- Ubiquinone-8 [cytosol] + D-Glucose [periplasm] + H2O [periplasm] → Ubiquinol-8 [cytosol] + D-Gluconate [periplasm] + H+ [periplasm]. Glucose dehydrogenase (ubiquinone-8 as acceptor) (periplasm), encoded by WP_025433244.1.
- 2 H+ [cytosol] + H2 [cytosol] + Ubiquinone-8 [cytosol] → Ubiquinol-8 [cytosol] + 2 H+ [extracellular space]. Hydrogenase (ubiquinone-8: 2 protons), encoded by WP_005244676.1 or (WP_005244676.1 and WP_005244678.1).
- 2 H+ [cytosol] + H2 [cytosol] + Ubiquinone-8 [cytosol] → Ubiquinol-8 [cytosol] + 2 H+ [periplasm]. Hydrogenase (ubiquinone-8: 2 protons) (periplasm), encoded by WP_005244676.1 or (WP_005244676.1 and WP_005244678.1).
- 2-Demethylmenaquinone 8 [cytosol] + 2 H+ [cytosol] + H2 [cytosol] → 2-Demethylmenaquinol 8 [cytosol] + 2 H+ [extracellular space]. Hydrogenase (Demethylmenaquinone-8: 2 protons) (EC 1.18.99.1), encoded by WP_005244676.1 or (WP_005244676.1 and WP_005244678.1).
- 2-Demethylmenaquinone 8 [cytosol] + 2 H+ [cytosol] + H2 [cytosol] → 2-Demethylmenaquinol 8 [cytosol] + 2 H+ [periplasm]. Hydrogenase (Demethylmenaquinone-8: 2 protons) (periplasm) (EC 1.18.99.1), encoded by WP_005244676.1 or (WP_005244676.1 and WP_005244678.1).
- L-Lactate + Ubiquinone-8 → Pyruvate + Ubiquinol-8 in the cytosol. L-Lactate dehydrogenase (ubiquinone) (EC 1.1.2.3), encoded by WP_025431976.1 or WP_037179656.1 or (WP_005249294.1 and WP_005249295.1 and WP_025433596.1).
- H2O + Pyruvate + Ubiquinone-8 → Acetate + CO2 + Ubiquinol-8 in the cytosol. Pyruvate oxidase, encoded by WP_005247584.1.
- H+ + NADH + Ubiquinone → NAD+ + Ubiquinol in the cytosol. NADH2r, encoded by WP_005239104.1 and WP_005239105.1 and WP_005239106.1 and WP_005239107.1 and WP_005239108.1 and WP_005239110.1 and WP_005239113.1 and WP_005239114.1 and WP_005239115.1 and WP_005239116.1 and WP_005239117.1 and WP_005239118.1 and WP_005239119.1.
- H+ + NADH + Ubiquinone-8 → NAD+ + Ubiquinol-8 in the cytosol. NADH dehydrogenase (ubiquinone-8 ), encoded by WP_005244851.1 or WP_005246084.1 or WP_005248159.1 or WP_025431777.1 or (WP_005246084.1 and WP_005251758.1) or (WP_005239104.1 and WP_005239105.1 and WP_005239106.1 and WP_005239107.1 and WP_005239108.1 and WP_005239110.1 and WP_005239113.1 and WP_005239114.1 and WP_005239115.1 and WP_005239116.1 and WP_005239117.1 and WP_005239118.1 and WP_005239119.1).
- 2-Demethylmenaquinone 8 [cytosol] + 3.8 H+ [cytosol] + NADH [cytosol] → 2-Demethylmenaquinol 8 [cytosol] + NAD+ [cytosol] + 2.8 H+ [extracellular space]. NADH dehydrogenase (demethylmenaquinone-8 & 2.8 protons) (EC 1.6.5.3), encoded by WP_005246084.1 and WP_005251758.1.
- 2-Demethylmenaquinone 8 + H+ + NADH → 2-Demethylmenaquinol 8 + NAD+ in the cytosol. NADH dehydrogenase (demethylmenaquinone-8 & 0 protons), encoded by WP_005244851.1 or WP_005246084.1 or (WP_005246084.1 and WP_005251758.1) or (WP_005239104.1 and WP_005239105.1 and WP_005239106.1 and WP_005239107.1 and WP_005239108.1 and WP_005239110.1 and WP_005239113.1 and WP_005239114.1 and WP_005239115.1 and WP_005239116.1 and WP_005239117.1 and WP_005239118.1 and WP_005239119.1).
- H+ + NADPH + Ubiquinone-8 → NADP+ + Ubiquinol-8 in the cytosol. NADPH Quinone Reductase (Ubiquinone-8), encoded by WP_005237944.1 or WP_005252922.1 or WP_025432300.1.
- 2-Demethylmenaquinone 8 + H+ + NADPH → 2-Demethylmenaquinol 8 + NADP+ in the cytosol. NADPH Quinone Reductase (2-Demethylmenaquinone-8), encoded by WP_025432300.1.
- NAD+ + NADPH → NADH + NADP+ in the cytosol. NAD transhydrogenase (EC 1.6.1.1, 1.6.1.2, 1.6.1.3), encoded by WP_005244823.1 or (WP_005242744.1 and WP_005245256.1).
- 5 H+ + 3 NADH + Nitrite → 2 H2O + 3 NAD+ + Ammonium in the cytosol. Nitrite Reductase (NADH) (EC 1.7.1.15, 1.7.1.4), encoded by (WP_005243031.1 and WP_025432820.1) or (WP_005240141.1 and WP_005240142.1 and WP_005247948.1).
- H+ + NADPH + Ubiquinone → NADP+ + Ubiquinol in the cytosol. QRr, encoded by WP_005248781.1.
- Ubiquinone-8 + Succinate → Fumarate + Ubiquinol-8 in the cytosol. Succinate dehydrogenase (irreversible), encoded by WP_005240907.1.
- H+ + NADPH + Oxidized thioredoxin → NADP+ + Reduced thioredoxin in the cytosol. Thioredoxin reductase (NADPH) (EC 1.6.4.5, 1.8.1.9), encoded by WP_005247443.1 or WP_005248795.1 or WP_005249122.1 or WP_005249123.1 or WP_005250058.1 or WP_025431723.1.
- 2 H+ [cytosol] + Plastoquinol [periplasm] + 2 Ferricytochrome c6 [periplasm] → 4 H+ [periplasm] + Plastoquinone [periplasm] + 2 Ferrocytochrome c6 [periplasm]. Cytochrome b6/f complex periplasm, encoded by WP_005238365.1 and WP_005239743.1.
- 4 H+ [cytosol] + 0.5 O2 [periplasm] + 2 Ferrocytochrome c6 [periplasm] → 2 H+ [periplasm] + H2O [periplasm] + 2 Ferricytochrome c6 [periplasm]. Cytochrome c oxidase, synechocystis (2 protons), no gene assigned.
- L-Carnitine + Crotonobetainyl-CoA ⇌ L-Carnitinyl-CoA + Crotonobetaine in the cytosol. Crotonobetainyl-CoA: carnitine CoA transferase (EC 2.8.3.21), encoded by WP_025433593.1.
- L-Carnitinyl-CoA ⇌ Crotonobetainyl-CoA + H2O in the cytosol. Carnityl-CoA dehydratse (EC 4.2.1.149), encoded by WP_005251559.1.
- 2 H+ [cytosol] + 2 Ferricytochrome c [cytosol] + Ubiquinol [cytosol] → 2 H+ [extracellular space] + 2 Ferrocytochrome c C42H53FeN8O6S2 [cytosol] + Ubiquinone [cytosol]. CYO1a, encoded by WP_005247712.1 and WP_005247713.1 and WP_043943950.1.
- 0.5 O2 + 2 Ferrocytochrome c C42H53FeN8O6S2 → H2O + 2 Ferricytochrome c in the cytosol. CYO1b, encoded by WP_005240299.1 and WP_005241796.1 and WP_016880030.1 and WP_025432889.1.
- 2 H+ [cytosol] + Menaquinol 8 [cytosol] + 0.5 O2 [cytosol] → H2O [cytosol] + Menaquinone 8 [cytosol] + 2 H+ [periplasm]. Cytochrome oxidase bd (menaquinol-8: 2 protons) (periplasm), encoded by WP_025432838.1 or WP_037181097.1.
- 2 H+ [cytosol] + H2 [cytosol] + Menaquinone 8 [cytosol] → Menaquinol 8 [cytosol] + 2 H+ [periplasm]. Hydrogenase (menaquinone8: 2 protons) (periplasm), encoded by WP_005244676.1 or (WP_005244676.1 and WP_005244678.1).
- L-Lactate + Menaquinone 8 → Menaquinol 8 + Pyruvate in the cytosol. L-Lactate dehydrogenase (menaquinone) (EC 1.1.2.3), encoded by WP_025431976.1 or WP_037179656.1 or (WP_005249294.1 and WP_005249295.1 and WP_025433596.1).
- H+ + Menaquinone 8 + NADH → Menaquinol 8 + NAD+ in the cytosol. NADH dehydrogenase (menaquinone-8 & 0 protons), encoded by WP_005244851.1 or WP_005246084.1 or (WP_005246084.1 and WP_005251758.1) or (WP_005239104.1 and WP_005239105.1 and WP_005239106.1 and WP_005239107.1 and WP_005239108.1 and WP_005239110.1 and WP_005239113.1 and WP_005239114.1 and WP_005239115.1 and WP_005239116.1 and WP_005239117.1 and WP_005239118.1 and WP_005239119.1).
- 3 H+ [cytosol] + Menaquinone 8 [cytosol] + NADH [cytosol] → Menaquinol 8 [cytosol] + NAD+ [cytosol] + 2 H+ [extracellular space]. NADH dehydrogenase (menaquinone-8 & 2 protons) (EC 1.6.5.3), encoded by WP_005246084.1 and WP_005251758.1.
- H+ + Menaquinone 8 + NADPH → Menaquinol 8 + NADP+ in the cytosol. NADPH Quinone Reductase (Menaquinone-8), encoded by WP_005239112.1 or WP_025432300.1.

Genes: WP_005246796.1, WP_005252955.1, WP_005237961.1, WP_005238365.1, WP_005239743.1, WP_025433593.1, WP_005251559.1, WP_005247712.1, WP_005247713.1, WP_043943950.1, WP_005240299.1, WP_005241796.1, WP_016880030.1, WP_025432889.1, WP_037181097.1, WP_005244367.1, WP_025431869.1, WP_025431870.1, WP_080578207.1, WP_025432838.1, WP_025433244.1, WP_005244676.1, WP_005244678.1, WP_025431976.1, WP_037179656.1, WP_005249294.1, WP_005249295.1, WP_025433596.1, WP_005244851.1, WP_005246084.1, WP_005251758.1, WP_005239104.1, WP_005239105.1, WP_005239106.1, WP_005239107.1, WP_005239108.1, WP_005239110.1, WP_005239113.1, WP_005239114.1, WP_005239115.1, WP_005239116.1, WP_005239117.1, WP_005239118.1, WP_005239119.1, WP_005248159.1, WP_025431777.1, WP_005237944.1, WP_005252922.1, WP_025432300.1, WP_005239112.1, WP_005244823.1, WP_005242744.1, WP_005245256.1, WP_005243031.1, WP_025432820.1, WP_005240141.1, WP_005240142.1, WP_005247948.1, WP_005247584.1, WP_005248781.1, WP_005240907.1, WP_005247443.1, WP_005248795.1, WP_005249122.1, WP_005249123.1, WP_005250058.1, WP_025431723.1